Reactions with no subsystem in Escherichia coli str. K-12 substr. MG1655 (part 4 of 5)
Subsystem of iML1515_predicted_GECKO (SchubertP/DeleteriousGenes), a genome-scale metabolic model of Escherichia coli str. K-12 substr. MG1655. It holds 1511 reactions and 1496 genes.

- total protein pool => Sulfur carrier protein ThiS adenylyltransferase in the cytosol. conc prot P30138, encoded by thiF.
- total protein pool => Lipopolysaccharide export system protein LptC in the cytosol. conc prot P0ADV9, encoded by lptC.
- total protein pool => Sulfite reductase [NADPH] flavoprotein alpha-component in the cytosol. conc prot P38038, encoded by cysJ.
- total protein pool => Bifunctional aspartokinase/homoserine dehydrogenase 1 in the cytosol. conc prot P00561, encoded by thrA.
- total protein pool [cytosol] => N-acetylmuramoyl-L-alanine amidase AmiD [periplasm]. conc prot P75820, encoded by amiD.
- total protein pool => Multidrug efflux pump subunit AcrB in the cytosol. conc prot P31224, encoded by acrB.
- total protein pool => Peptide methionine sulfoxide reductase MsrA in the cytosol. conc prot P0A744, encoded by msrA.
- total protein pool => Fructoselysine 3-epimerase in the cytosol. conc prot P45541, encoded by frlC.
- total protein pool => Phosphoribosylamine--glycine ligase in the cytosol. conc prot P15640, encoded by purD.
- total protein pool => Crotonobetaine/carnitine--CoA ligase in the cytosol. conc prot P31552, encoded by caiC.
- total protein pool => L-fucose-proton symporter in the cytosol. conc prot P11551, encoded by fucP.
- total protein pool => Sulfate adenylyltransferase subunit 1 in the cytosol. conc prot P23845, encoded by cysN.
- total protein pool => Uncharacterized protein YibQ in the cytosol. conc prot P37691, encoded by yibQ.
- total protein pool => Iron-sulfur cluster assembly protein SufA in the cytosol. conc prot P77667, encoded by sufA.
- total protein pool => 2,3,4,5-tetrahydropyridine-2,6-dicarboxylate N-succinyltransferase in the cytosol. conc prot P0A9D8, encoded by dapD.
- total protein pool => 4-hydroxythreonine-4-phosphate dehydrogenase in the cytosol. conc prot P19624, encoded by pdxA.
- total protein pool => L-rhamnonate dehydratase in the cytosol. conc prot P77215, encoded by rhmD.
- total protein pool => Probable 3-deoxy-manno-octulosonic acid transferase in the cytosol. conc prot P27241, encoded by waaZ.
- total protein pool => Xanthine permease XanP in the cytosol. conc prot P0AGM9, encoded by xanP.
- total protein pool => Pyruvate formate-lyase 1-activating enzyme in the cytosol. conc prot P0A9N4, encoded by pflA.
- total protein pool [cytosol] => Phytase AppA [periplasm]. conc prot P07102, encoded by appA.
- total protein pool => Enoyl-[acyl-carrier-protein] reductase [NADH] FabI in the cytosol. conc prot P0AEK4, encoded by fabI.
- total protein pool => GTPase HflX in the cytosol. conc prot P25519, encoded by hflX.
- total protein pool => H(+)/Cl(-) exchange transporter ClcA in the cytosol. conc prot P37019, encoded by clcA.
- total protein pool => Nicotinate-nucleotide pyrophosphorylase in the cytosol. conc prot P30011, encoded by nadC.
- total protein pool => Miniconductance mechanosensitive channel YbdG in the cytosol. conc prot P0AAT4, encoded by ybdG.
- total protein pool => Cytosol aminopeptidase in the cytosol. conc prot P68767, encoded by pepA.
- total protein pool => Molybdate-binding protein ModA in the cytosol. conc prot P37329, encoded by modA.
- total protein pool => Nickel transport system permease protein NikB in the cytosol. conc prot P33591, encoded by nikB.
- total protein pool => CDP-diacylglycerol--serine O-phosphatidyltransferase in the cytosol. conc prot P23830, encoded by pssA.
- total protein pool => 8-amino-7-oxononanoate synthase in the cytosol. conc prot P12998, encoded by bioF.
- total protein pool => Putative pseudouridine transporter in the cytosol. conc prot P33024, encoded by psuT.
- total protein pool => UDP-galactopyranose mutase in the cytosol. conc prot P37747, encoded by glf.
- total protein pool => Probable galactarate/D-glucarate transporter GarP in the cytosol. conc prot P0AA80, encoded by garP.
- total protein pool => D-allose import ATP-binding protein AlsA in the cytosol. conc prot P32721, encoded by alsA.
- total protein pool => D-methionine-binding lipoprotein MetQ in the cytosol. conc prot P28635, encoded by metQ.
- total protein pool => Hydrogenase-4 component J in the cytosol. conc prot P77453, encoded by hyfJ.
- total protein pool => 2-keto-3-deoxy-L-rhamnonate aldolase in the cytosol. conc prot P76469, encoded by yfaU.
- total protein pool [cytosol] => Kdo(2)-lipid A phosphoethanolamine 7''-transferase [periplasm]. conc prot P37661, encoded by eptB.
- total protein pool => D-xylonate dehydratase YjhG in the cytosol. conc prot P39358, encoded by yjhG.
- total protein pool => Multidrug export protein AcrF in the cytosol. conc prot P24181, encoded by acrF.
- total protein pool => Fumarate reductase subunit D in the cytosol. conc prot P0A8Q3, encoded by frdD.
- total protein pool => Enolase in the cytosol. conc prot P0A6P9, encoded by eno.
- total protein pool => Vitamin B12 import system permease protein BtuC in the cytosol. conc prot P06609, encoded by btuC.
- total protein pool => Hydrogenase-4 component H in the cytosol. conc prot P77423, encoded by hyfH.
- total protein pool => Proton/glutamate-aspartate symporter in the cytosol. conc prot P21345, encoded by gltP.
- total protein pool => Lipopolysaccharide heptosyltransferase 2 in the cytosol. conc prot P37692, encoded by waaF.
- total protein pool => Gamma-aminobutyraldehyde dehydrogenase in the cytosol. conc prot P77674, encoded by patD.
- total protein pool => Cadaverine/lysine antiporter in the cytosol. conc prot P0AAE8, encoded by cadB.
- total protein pool => Molybdopterin adenylyltransferase in the cytosol. conc prot P0AF03, encoded by mog.
- total protein pool => Putative carbamate hydrolase RutD in the cytosol. conc prot P75895, encoded by rutD.
- total protein pool => Aminopeptidase N in the cytosol. conc prot P04825, encoded by pepN.
- total protein pool => Probable D,D-dipeptide transport system permease protein DdpB in the cytosol. conc prot P77308, encoded by ddpB.
- total protein pool => Sulfate adenylyltransferase subunit 2 in the cytosol. conc prot P21156, encoded by cysD.
- total protein pool => GTP cyclohydrolase 1 in the cytosol. conc prot P0A6T5, encoded by folE.
- total protein pool => Propanoyl-CoA:succinate CoA transferase in the cytosol. conc prot P52043, encoded by scpC.
- total protein pool => Inorganic pyrophosphatase in the cytosol. conc prot P0A7A9, encoded by ppa.
- total protein pool => Lysophospholipase L2 in the cytosol. conc prot P07000, encoded by pldB.
- total protein pool => Galactose-proton symporter in the cytosol. conc prot P0AEP1, encoded by galP.
- total protein pool => Oxygen-dependent choline dehydrogenase in the cytosol. conc prot P17444, encoded by betA.
- total protein pool => Dipeptide and tripeptide permease C in the cytosol. conc prot P39276, encoded by dtpC.
- total protein pool => D-xylonate dehydratase YagF in the cytosol. conc prot P77596, encoded by yagF.
- total protein pool [cytosol] => Class B acid phosphatase [periplasm]. conc prot P0AE22, encoded by aphA.
- total protein pool => Gnt-II system L-idonate transporter in the cytosol. conc prot P39344, encoded by idnT.
- total protein pool => D-xylose-binding periplasmic protein in the cytosol. conc prot P37387, encoded by xylF.
- total protein pool => Putrescine export system ATP-binding protein SapD in the cytosol. conc prot P0AAH4, encoded by sapD.
- total protein pool => Trans-aconitate 2-methyltransferase in the cytosol. conc prot P76145, encoded by tam.
- total protein pool => Putative O-antigen transporter in the cytosol. conc prot P37746, encoded by rfbX.
- total protein pool => Phosphate transport system permease protein PstA in the cytosol. conc prot P07654, encoded by pstA.
- total protein pool => 1,4-dihydroxy-2-naphthoate octaprenyltransferase in the cytosol. conc prot P32166, encoded by menA.
- total protein pool => Deoxyuridine 5'-triphosphate nucleotidohydrolase in the cytosol. conc prot P06968, encoded by dut.
- total protein pool => Homoserine O-succinyltransferase in the cytosol. conc prot P07623, encoded by metA.
- total protein pool => Glycine betaine/proline betaine transport system ATP-binding protein ProV in the cytosol. conc prot P14175, encoded by proV.
- total protein pool => Cyclic di-GMP phosphodiesterase PdeL in the cytosol. conc prot P21514, encoded by pdeL.
- total protein pool => Cytochrome bd-II ubiquinol oxidase subunit 1 in the cytosol. conc prot P26459, encoded by appC.
- total protein pool => 3-hydroxyacyl-[acyl-carrier-protein] dehydratase FabZ in the cytosol. conc prot P0A6Q6, encoded by fabZ.
- total protein pool => Zinc transporter ZitB in the cytosol. conc prot P75757, encoded by zitB.
- total protein pool => Inosine/xanthosine triphosphatase in the cytosol. conc prot P39411, encoded by yjjX.
- total protein pool => Putrescine transport system permease protein PotI in the cytosol. conc prot P0AFL1, encoded by potI.
- total protein pool => Hydrogenase-4 component D in the cytosol. conc prot P77416, encoded by hyfD.
- total protein pool => Aspartate carbamoyltransferase regulatory chain in the cytosol. conc prot P0A7F3, encoded by pyrI.
- total protein pool => dTDP-4-dehydrorhamnose 3,5-epimerase in the cytosol. conc prot P37745, encoded by rfbC.
- total protein pool => Cysteine desulfurase IscS in the cytosol. conc prot P0A6B7, encoded by iscS.
- total protein pool => Constitutive lysine decarboxylase in the cytosol. conc prot P52095, encoded by ldcC.
- total protein pool => Ribose 1,5-bisphosphate phosphokinase PhnN in the cytosol. conc prot P16690, encoded by phnN.
- total protein pool => Agmatinase in the cytosol. conc prot P60651, encoded by speB.
- total protein pool => Aminodeoxychorismate lyase in the cytosol. conc prot P28305, encoded by pabC.
- total protein pool => Branched-chain amino acid permease BrnQ in the cytosol. conc prot P0AD99, encoded by brnQ.
- total protein pool => UDP-3-O-(3-hydroxymyristoyl)glucosamine N-acyltransferase in the cytosol. conc prot P21645, encoded by lpxD.
- total protein pool => PTS system glucose-specific EIIA component in the cytosol. conc prot P69783, encoded by crr.
- total protein pool => 1,4-dihydroxy-2-naphthoyl-CoA synthase in the cytosol. conc prot P0ABU0, encoded by menB.
- total protein pool => Probable acyl-CoA dehydrogenase YdiO in the cytosol. conc prot P0A9U8, encoded by ydiO.
- total protein pool => Acetyl-CoA acetyltransferase in the cytosol. conc prot P76461, encoded by atoB.
- total protein pool => Probable 4-amino-4-deoxy-L-arabinose-phosphoundecaprenol flippase subunit ArnF in the cytosol. conc prot P76474, encoded by arnF.
- total protein pool => Hexitol phosphatase B in the cytosol. conc prot P77247, encoded by hxpB.
- total protein pool => Phosphoenolpyruvate carboxylase in the cytosol. conc prot P00864, encoded by ppc.
- total protein pool => Cystathionine gamma-synthase in the cytosol. conc prot P00935, encoded by metB.
- total protein pool => Formate dehydrogenase H in the cytosol. conc prot P07658, encoded by fdhF.
- total protein pool => Nucleoside triphosphate pyrophosphohydrolase in the cytosol. conc prot P0AEY3, encoded by mazG.
- total protein pool => 3-isopropylmalate dehydrogenase in the cytosol. conc prot P30125, encoded by leuB.
- total protein pool => 4'-phosphopantetheinyl transferase AcpT in the cytosol. conc prot P37623, encoded by acpT.
- total protein pool => NADP/NAD-dependent aldehyde dehydrogenase PuuC in the cytosol. conc prot P23883, encoded by puuC.
- total protein pool => D-lactate dehydrogenase in the cytosol. conc prot P52643, encoded by ldhA.
- total protein pool => Anthranilate synthase component 1 in the cytosol. conc prot P00895, encoded by trpE.
- total protein pool => sn-glycerol-3-phosphate-binding periplasmic protein UgpB in the cytosol. conc prot P0AG80, encoded by ugpB.
- total protein pool => Phosphate import ATP-binding protein PstB in the cytosol. conc prot P0AAH0, encoded by pstB.
- total protein pool => Ribose import ATP-binding protein RbsA in the cytosol. conc prot P04983, encoded by rbsA.
- total protein pool => Dimethyl sulfoxide reductase DmsA in the cytosol. conc prot P18775, encoded by dmsA.
- total protein pool => Catalase HPII in the cytosol. conc prot P21179, encoded by katE.
- total protein pool => 4-alpha-glucanotransferase in the cytosol. conc prot P15977, encoded by malQ.
- total protein pool => Gamma-aminobutyric acid permease in the cytosol. conc prot P25527, encoded by gabP.
- total protein pool => NADH-quinone oxidoreductase subunit F in the cytosol. conc prot P31979, encoded by nuoF.
- total protein pool => PTS system N,N'-diacetylchitobiose-specific EIIC component in the cytosol. conc prot P17334, encoded by chbC.
- total protein pool => Ribonucleoside-diphosphate reductase 2 subunit alpha in the cytosol. conc prot P39452, encoded by nrdE.
- total protein pool => Glutathione import ATP-binding protein GsiA in the cytosol. conc prot P75796, encoded by gsiA.
- total protein pool => Lactoylglutathione lyase in the cytosol. conc prot P0AC81, encoded by gloA.
- total protein pool [cytosol] => Outer membrane porin C [extracellular space]. conc prot P06996, encoded by ompC.
- total protein pool => Glycerol kinase in the cytosol. conc prot P0A6F3, encoded by glpK.
- total protein pool => Galactitol 1-phosphate 5-dehydrogenase in the cytosol. conc prot P0A9S3, encoded by gatD.
- total protein pool => Cytochrome bo(3) ubiquinol oxidase subunit 4 in the cytosol. conc prot P0ABJ6, encoded by cyoD.
- total protein pool => Uroporphyrinogen decarboxylase in the cytosol. conc prot P29680, encoded by hemE.
- total protein pool => L-lysine 2,3-aminomutase in the cytosol. conc prot P39280, encoded by epmB.
- total protein pool => Adenylosuccinate lyase in the cytosol. conc prot P0AB89, encoded by purB.
- total protein pool => 3-keto-L-gulonate-6-phosphate decarboxylase UlaD in the cytosol. conc prot P39304, encoded by ulaD.
- total protein pool => Propionate--CoA ligase in the cytosol. conc prot P77495, encoded by prpE.
- total protein pool => Bifunctional glutathionylspermidine synthetase/amidase in the cytosol. conc prot P0AES0, encoded by gss.
- total protein pool => Glucose-1-phosphate thymidylyltransferase 1 in the cytosol. conc prot P37744, encoded by rfbA.
- total protein pool => Cyclic di-GMP phosphodiesterase PdeR in the cytosol. conc prot P77334, encoded by pdeR.
- total protein pool => NH(3)-dependent NAD(+) synthetase in the cytosol. conc prot P18843, encoded by nadE.
- total protein pool => Biodegradative arginine decarboxylase in the cytosol. conc prot P28629, encoded by adiA.
- total protein pool => N-acetylmuramic acid 6-phosphate etherase in the cytosol. conc prot P76535, encoded by murQ.
- total protein pool => Siroheme synthase [Includes: Uroporphyrinogen-III C-methyltransferase in the cytosol. conc prot P0AEA8, encoded by cysG.
- total protein pool => Sulfoquinovose isomerase in the cytosol. conc prot P32140, encoded by yihS.
- total protein pool => PTS system glucitol/sorbitol-specific EIIC component in the cytosol. conc prot P56579, encoded by srlA.
- total protein pool => Glutamate-pyruvate aminotransferase AlaC in the cytosol. conc prot P77434, encoded by alaC.
- total protein pool [cytosol] => Probable ECA polymerase [periplasm]. conc prot P27835, encoded by wzyE.
- total protein pool => Anaerobic nitric oxide reductase flavorubredoxin in the cytosol. conc prot Q46877, encoded by norV.
- total protein pool => Lipid II flippase MurJ in the cytosol. conc prot P0AF16, encoded by murJ.
- total protein pool => dTTP/UTP pyrophosphatase in the cytosol. conc prot P25536, encoded by yhdE.
- total protein pool => Lactaldehyde reductase in the cytosol. conc prot P0A9S1, encoded by fucO.
- total protein pool => Diacylglycerol kinase in the cytosol. conc prot P0ABN1, encoded by dgkA.
- total protein pool => Octaprenyl diphosphate synthase in the cytosol. conc prot P0AD57, encoded by ispB.
- total protein pool => Probable 2-dehydro-3-deoxy-D-pentonate aldolase YjhH in the cytosol. conc prot P39359, encoded by yjhH.
- total protein pool => UDP-N-acetylglucosamine 1-carboxyvinyltransferase in the cytosol. conc prot P0A749, encoded by murA.
- total protein pool [cytosol] => D-alanyl-D-alanine carboxypeptidase DacC [periplasm]. conc prot P08506, encoded by dacC.
- total protein pool => Miniconductance mechanosensitive channel MscM in the cytosol. conc prot P39285, encoded by mscM.
- total protein pool => 1-acyl-sn-glycerol-3-phosphate acyltransferase in the cytosol. conc prot P26647, encoded by plsC.
- total protein pool => Glutamate-1-semialdehyde 2,1-aminomutase in the cytosol. conc prot P23893, encoded by hemL.
- total protein pool => FMN reductase in the cytosol. conc prot P80644, encoded by ssuE.
- total protein pool => Alpha-ketoglutarate permease in the cytosol. conc prot P0AEX3, encoded by kgtP.
- total protein pool [cytosol] => Membrane-bound lytic murein transglycosylase C [periplasm]. conc prot P0C066, encoded by mltC.
- total protein pool => Triosephosphate isomerase in the cytosol. conc prot P0A858, encoded by tpiA.
- total protein pool => Uncharacterized electron transport protein YkgF in the cytosol. conc prot P77536, encoded by ykgF.
- total protein pool => Carbamate kinase in the cytosol. conc prot P37306, encoded by ybcF.
- total protein pool => 2-keto-4-pentenoate hydratase in the cytosol. conc prot P77608, encoded by mhpD.
- total protein pool => UDP-N-acetylmuramoylalanine--D-glutamate ligase in the cytosol. conc prot P14900, encoded by murD.
- total protein pool => 3-mercaptopyruvate sulfurtransferase in the cytosol. conc prot P31142, encoded by sseA.
- total protein pool => PFL-like enzyme TdcE in the cytosol. conc prot P42632, encoded by tdcE.
- total protein pool => Phosphogluconate dehydratase in the cytosol. conc prot P0ADF6, encoded by edd.
- total protein pool => Phosphoribosylglycinamide formyltransferase in the cytosol. conc prot P08179, encoded by purN.
- total protein pool [cytosol] => Cardiolipin synthase B [periplasm]. conc prot P0AA84, encoded by clsB.
- total protein pool => NADH-quinone oxidoreductase subunit J in the cytosol. conc prot P0AFE0, encoded by nuoJ.
- total protein pool => 2-C-methyl-D-erythritol 4-phosphate cytidylyltransferase in the cytosol. conc prot Q46893, encoded by ispD.
- total protein pool => Bifunctional protein PutA [Includes: Proline dehydrogenase in the cytosol. conc prot P09546, encoded by putA.
- total protein pool => S-formylglutathione hydrolase FrmB in the cytosol. conc prot P51025, encoded by frmB.
- total protein pool => Transaldolase A in the cytosol. conc prot P0A867, encoded by talA.
- total protein pool => Succinylglutamate desuccinylase in the cytosol. conc prot P76215, encoded by astE.
- total protein pool => Bifunctional adenosylcobalamin biosynthesis protein CobU in the cytosol. conc prot P0AE76, encoded by cobU.
- total protein pool => Thermosensitive gluconokinase in the cytosol. conc prot P39208, encoded by idnK.
- total protein pool => Uridylate kinase in the cytosol. conc prot P0A7E9, encoded by pyrH.
- total protein pool => Aldehyde reductase YahK in the cytosol. conc prot P75691, encoded by yahK.
- total protein pool => Glucosamine-6-phosphate deaminase in the cytosol. conc prot P0A759, encoded by nagB.
- total protein pool => High-affinity branched-chain amino acid transport ATP-binding protein LivF in the cytosol. conc prot P22731, encoded by livF.
- total protein pool => Soluble pyridine nucleotide transhydrogenase in the cytosol. conc prot P27306, encoded by sthA.
- total protein pool => GMP/IMP nucleotidase YrfG in the cytosol. conc prot P64636, encoded by yrfG.
- total protein pool => Cytoplasmic trehalase in the cytosol. conc prot P62601, encoded by treF.
- total protein pool => NAD-dependent dihydropyrimidine dehydrogenase subunit PreT in the cytosol. conc prot P76440, encoded by preT.
- total protein pool => Adenosylcobalamin/alpha-ribazole phosphatase in the cytosol. conc prot P52086, encoded by cobC.
- total protein pool => NAD-dependent malic enzyme in the cytosol. conc prot P26616, encoded by maeA.
- total protein pool => High-affinity branched-chain amino acid transport system permease protein LivH in the cytosol. conc prot P0AEX7, encoded by livH.
- total protein pool => Pyruvate/proton symporter BtsT in the cytosol. conc prot P39396, encoded by btsT.
- total protein pool => Nucleoside diphosphate kinase in the cytosol. conc prot P0A763, encoded by ndk.
- total protein pool => Tyrosine-specific transport system in the cytosol. conc prot P0AAD4, encoded by tyrP.
- total protein pool => L-arabinose isomerase in the cytosol. conc prot P08202, encoded by araA.
- total protein pool => Formate channel FocB in the cytosol. conc prot P77733, encoded by focB.
- total protein pool => Putative ABC transporter arginine-binding protein 2 in the cytosol. conc prot P30859, encoded by artI.
- total protein pool => ATP synthase subunit a in the cytosol. conc prot P0AB98, encoded by atpB.
- total protein pool => D-malate dehydrogenase in the cytosol. conc prot P76251, encoded by dmlA.
- total protein pool => Uridine kinase in the cytosol. conc prot P0A8F4, encoded by udk.
- total protein pool => NADP-dependent 3-hydroxy acid dehydrogenase YdfG in the cytosol. conc prot P39831, encoded by ydfG.
- total protein pool => Uridine phosphorylase in the cytosol. conc prot P12758, encoded by udp.
- total protein pool => NADH-quinone oxidoreductase subunit C/D in the cytosol. conc prot P33599, encoded by nuoC.
- total protein pool [cytosol] => Peptidoglycan D,D-transpeptidase MrdA [periplasm]. conc prot P0AD65, encoded by mrdA.
- total protein pool => Thiamine kinase in the cytosol. conc prot P75948, encoded by thiK.
- total protein pool => 3-demethoxyubiquinol 3-hydroxylase in the cytosol. conc prot P75728, encoded by ubiF.
- total protein pool => Dihydroorotate dehydrogenase in the cytosol. conc prot P0A7E1, encoded by pyrD.
- total protein pool => Heme exporter protein D in the cytosol. conc prot P0ABM5, encoded by ccmD.
- total protein pool => PTS system maltose-specific EIICB component [Includes: Maltose permease IIC component in the cytosol. conc prot P19642, encoded by malX.
- total protein pool => Fructokinase in the cytosol. conc prot P23917, encoded by mak.
- total protein pool => Fe(3+) dicitrate-binding periplasmic protein FecB in the cytosol. conc prot P15028, encoded by fecB.
- total protein pool => Transketolase 2 in the cytosol. conc prot P33570, encoded by tktB.
- total protein pool => 4-aminobutyrate aminotransferase GabT in the cytosol. conc prot P22256, encoded by gabT.
- total protein pool => Orotidine 5'-phosphate decarboxylase in the cytosol. conc prot P08244, encoded by pyrF.
- total protein pool => 6-carboxy-5,6,7,8-tetrahydropterin synthase in the cytosol. conc prot P65870, encoded by queD.
- total protein pool => D-galactonate transporter in the cytosol. conc prot P0AA76, encoded by dgoT.
- total protein pool => Putative short-chain fatty acid transporter in the cytosol. conc prot P76460, encoded by atoE.
- total protein pool => Lipopolysaccharide export system protein LptA in the cytosol. conc prot P0ADV1, encoded by lptA.
- total protein pool => Aspartate aminotransferase in the cytosol. conc prot P00509, encoded by aspC.
- total protein pool => Heme exporter protein C in the cytosol. conc prot P0ABM1, encoded by ccmC.
- total protein pool => Branched-chain-amino-acid aminotransferase in the cytosol. conc prot P0AB80, encoded by ilvE.
- total protein pool => Citrate/succinate antiporter in the cytosol. conc prot P0AE74, encoded by citT.
- total protein pool => Fructoselysine 6-phosphate deglycase in the cytosol. conc prot P0AC00, encoded by frlB.
- total protein pool => Dipeptide and tripeptide permease A in the cytosol. conc prot P77304, encoded by dtpA.
- total protein pool => Phosphoserine phosphatase in the cytosol. conc prot P0AGB0, encoded by serB.
- total protein pool => Probable D,D-dipeptide transport system permease protein DdpC in the cytosol. conc prot P77463, encoded by ddpC.
- total protein pool => Undecaprenyl-phosphate 4-deoxy-4-formamido-L-arabinose transferase in the cytosol. conc prot P77757, encoded by arnC.
- total protein pool => Phenylacetate-coenzyme A ligase in the cytosol. conc prot P76085, encoded by paaK.
- total protein pool => Diaminopimelate epimerase in the cytosol. conc prot P0A6K1, encoded by dapF.
- total protein pool => Thymidylate kinase in the cytosol. conc prot P0A720, encoded by tmk.
- total protein pool => Homocysteine S-methyltransferase in the cytosol. conc prot Q47690, encoded by mmuM.
- total protein pool => 3-oxoacyl-[acyl-carrier-protein] synthase 2 in the cytosol. conc prot P0AAI5, encoded by fabF.
- total protein pool => Bifunctional polymyxin resistance protein ArnA in the cytosol. conc prot P77398, encoded by arnA.
- total protein pool => Hydrogenase-4 component G in the cytosol. conc prot P77329, encoded by hyfG.
- total protein pool => Biotin synthase in the cytosol. conc prot P12996, encoded by bioB.
- total protein pool => Pantothenate kinase in the cytosol. conc prot P0A6I3, encoded by coaA.
- total protein pool => Pyruvate dehydrogenase E1 component in the cytosol. conc prot P0AFG8, encoded by aceE.
- total protein pool => Aminoalkylphosphonate N-acetyltransferase in the cytosol. conc prot P16691, encoded by phnO.
- total protein pool => ATP synthase subunit c in the cytosol. conc prot P68699, encoded by atpE.
- total protein pool => 2,3-diketo-L-gulonate TRAP transporter small permease protein YiaM in the cytosol. conc prot P37674, encoded by yiaM.
- total protein pool [cytosol] => Glycerophosphodiester phosphodiesterase, periplasmic [periplasm]. conc prot P09394, encoded by glpQ.
- total protein pool => Lysophospholipid transporter LplT in the cytosol. conc prot P39196, encoded by lplT.
- total protein pool => Zinc import ATP-binding protein ZnuC in the cytosol. conc prot P0A9X1, encoded by znuC.
- total protein pool => Uncharacterized protein YfdR in the cytosol. conc prot P76514, encoded by yfdR.
- total protein pool => Ferrichrome outer membrane transporter/phage receptor in the cytosol. conc prot P06971, encoded by fhuA.
- total protein pool => 3-phenylpropionate-dihydrodiol/cinnamic acid-dihydrodiol dehydrogenase in the cytosol. conc prot P0CI31, encoded by hcaB.
- total protein pool => Ammonium transporter AmtB in the cytosol. conc prot P69681, encoded by amtB.
- total protein pool => Bifunctional protein HldE [Includes: D-beta-D-heptose 7-phosphate kinase in the cytosol. conc prot P76658, encoded by hldE.
- total protein pool => 5'-deoxynucleotidase YfbR in the cytosol. conc prot P76491, encoded by yfbR.
- total protein pool [cytosol] => Thioesterase 1/protease 1/lysophospholipase L1 [periplasm]. conc prot P0ADA1, encoded by tesA.
- total protein pool => Carbonic anhydrase 1 in the cytosol. conc prot P0ABE9, encoded by cynT.
- total protein pool => Lysine--tRNA ligase, heat inducible in the cytosol. conc prot P0A8N5, encoded by lysU.
- total protein pool => Diguanylate cyclase DgcZ in the cytosol. conc prot P31129, encoded by dgcZ.
- total protein pool => Pyruvate dehydrogenase in the cytosol. conc prot P07003, encoded by poxB.
- total protein pool => L-fuculokinase in the cytosol. conc prot P11553, encoded by fucK.
- total protein pool => Oxygen-insensitive NAD(P)H nitroreductase in the cytosol. conc prot P38489, encoded by nfsB.
- total protein pool [cytosol] => Maltoporin [extracellular space]. conc prot P02943, encoded by lamB.
- total protein pool => ABC transporter arginine-binding protein 1 in the cytosol. conc prot P30860, encoded by artJ.
- total protein pool => Phosphocarrier protein HPr in the cytosol. conc prot P0AA04, encoded by ptsH.
- total protein pool => 2,3-bisphosphoglycerate-independent phosphoglycerate mutase in the cytosol. conc prot P37689, encoded by gpmM.
- total protein pool => Hydrogenase-1 small chain in the cytosol. conc prot P69739, encoded by hyaA.
- total protein pool => Trimethylamine-N-oxide reductase 2 in the cytosol. conc prot P46923, encoded by torZ.
- total protein pool => Low-affinity putrescine importer PlaP in the cytosol. conc prot P0AA47, encoded by plaP.
- total protein pool => Diguanylate cyclase DosC in the cytosol. conc prot P0AA89, encoded by dosC.
- total protein pool => L-serine dehydratase 1 in the cytosol. conc prot P16095, encoded by sdaA.
- total protein pool => Galactose/methyl galactoside import permease protein MglC in the cytosol. conc prot P23200, encoded by mglC.
- total protein pool => Hydrogenase-1 large chain in the cytosol. conc prot P0ACD8, encoded by hyaB.
- total protein pool [cytosol] => Glucose-1-phosphatase [periplasm]. conc prot P19926, encoded by agp.
- total protein pool => Cytochrome bo(3) ubiquinol oxidase subunit 1 in the cytosol. conc prot P0ABI8, encoded by cyoB.
- total protein pool => Large-conductance mechanosensitive channel in the cytosol. conc prot P0A742, encoded by mscL.
- total protein pool => Uncharacterized Nudix hydrolase NudL in the cytosol. conc prot P43337, encoded by nudL.
- total protein pool => L-threonine dehydratase catabolic TdcB in the cytosol. conc prot P0AGF6, encoded by tdcB.
- total protein pool => Arginine/agmatine antiporter in the cytosol. conc prot P60061, encoded by adiC.
- total protein pool => 3-(3-hydroxy-phenyl)propionate transporter in the cytosol. conc prot P77589, encoded by mhpT.
- total protein pool => Dye-decolorizing peroxidase YfeX in the cytosol. conc prot P76536, encoded by yfeX.
- 2 H+ + Protoheme + 14.1291 Dye-decolorizing peroxidase YfeX => Fe2+ + Protoporphyrin in the cytosol. Deferrochelatase (iso2), encoded by yfeX.
- total protein pool => Fe(3+) dicitrate transport ATP-binding protein FecE in the cytosol. conc prot P15031, encoded by fecE.
- total protein pool => Pyridoxal phosphate phosphatase YigL in the cytosol. conc prot P27848, encoded by yigL.
- total protein pool => D-alanine--D-alanine ligase A in the cytosol. conc prot P0A6J8, encoded by ddlA.
- total protein pool => Diaminopropionate ammonia-lyase in the cytosol. conc prot P66899, encoded by ygeX.
- total protein pool => Catalase-peroxidase in the cytosol. conc prot P13029, encoded by katG.
- total protein pool => Hydroxymethylpyrimidine/phosphomethylpyrimidine kinase in the cytosol. conc prot P76422, encoded by thiD.
- total protein pool [cytosol] => D-alanyl-D-alanine carboxypeptidase DacB [periplasm]. conc prot P24228, encoded by dacB.
- total protein pool => Glucuronide carrier protein homolog in the cytosol. conc prot P0CE44, encoded by uidB.
- total protein pool => Lipoyl synthase in the cytosol. conc prot P60716, encoded by lipA.
- total protein pool => 3-dehydroquinate dehydratase in the cytosol. conc prot P05194, encoded by aroD.
- total protein pool => Taurine-binding periplasmic protein in the cytosol. conc prot Q47537, encoded by tauA.
- total protein pool => NADH-quinone oxidoreductase subunit K in the cytosol. conc prot P0AFE4, encoded by nuoK.
- total protein pool => 1,2-epoxyphenylacetyl-CoA isomerase in the cytosol. conc prot P77467, encoded by paaG.
- total protein pool => Tellurite methyltransferase in the cytosol. conc prot P25397, encoded by tehB.
- total protein pool => Cytochrome c-type protein TorC in the cytosol. conc prot P33226, encoded by torC.
- total protein pool => NADPH-dependent 7-cyano-7-deazaguanine reductase in the cytosol. conc prot Q46920, encoded by queF.
- total protein pool => Ribulokinase in the cytosol. conc prot P08204, encoded by araB.
- total protein pool => Bifunctional aspartokinase/homoserine dehydrogenase 2 in the cytosol. conc prot P00562, encoded by metL.
- total protein pool => Spermidine/putrescine-binding periplasmic protein in the cytosol. conc prot P0AFK9, encoded by potD.
- total protein pool => Ditrans,polycis-undecaprenyl-diphosphate synthase in the cytosol. conc prot P60472, encoded by ispU.
- total protein pool => Serine/threonine transporter SstT in the cytosol. conc prot P0AGE4, encoded by sstT.
- total protein pool => Phosphatase NudJ in the cytosol. conc prot P0AEI6, encoded by nudJ.
- total protein pool => Adenine permease AdeP in the cytosol. conc prot P31466, encoded by adeP.
- total protein pool => Pseudouridine-5'-phosphate glycosidase in the cytosol. conc prot P33025, encoded by psuG.
- total protein pool => 2-dehydro-3-deoxy-6-phosphogalactonate aldolase in the cytosol. conc prot Q6BF16, encoded by dgoA.
- total protein pool => 2,3-diketo-L-gulonate reductase in the cytosol. conc prot P37672, encoded by yiaK.
- total protein pool => Probable peptidoglycan glycosyltransferase FtsW in the cytosol. conc prot P0ABG4, encoded by ftsW.
- total protein pool => Putative L-ribulose-5-phosphate 3-epimerase SgbU in the cytosol. conc prot P37679, encoded by sgbU.
- total protein pool => Zinc chaperone YjiA in the cytosol. conc prot P24203, encoded by yjiA.
- total protein pool => 6-phosphogluconate phosphatase in the cytosol. conc prot P31467, encoded by yieH.
- total protein pool => Glycogen synthase in the cytosol. conc prot P0A6U8, encoded by glgA.
- total protein pool => Oxygen-independent coproporphyrinogen III oxidase in the cytosol. conc prot P32131, encoded by hemN.
- total protein pool => ATP-dependent lipid A-core flippase in the cytosol. conc prot P60752, encoded by msbA.
- total protein pool => Thymidine kinase in the cytosol. conc prot P23331, encoded by tdk.
- total protein pool => Arabinose-proton symporter in the cytosol. conc prot P0AE24, encoded by araE.
- total protein pool => Anaerobic glycerol-3-phosphate dehydrogenase subunit A in the cytosol. conc prot P0A9C0, encoded by glpA.
- total protein pool => Glycine betaine uptake system ATP-binding protein YehX in the cytosol. conc prot P33360, encoded by yehX.
- total protein pool => Alpha-galactosidase in the cytosol. conc prot P06720, encoded by melA.
- total protein pool => 2-amino-3-ketobutyrate coenzyme A ligase in the cytosol. conc prot P0AB77, encoded by kbl.
- total protein pool => Purine nucleoside phosphoramidase in the cytosol. conc prot P0ACE7, encoded by hinT.
- total protein pool => Adenylosuccinate synthetase in the cytosol. conc prot P0A7D4, encoded by purA.
- total protein pool => 7alpha-hydroxysteroid dehydrogenase in the cytosol. conc prot P0AET8, encoded by hdhA.
- total protein pool => 3-phenylpropionate/cinnamic acid dioxygenase ferredoxin subunit in the cytosol. conc prot P0ABW0, encoded by hcaC.
- total protein pool => Guanylate kinase in the cytosol. conc prot P60546, encoded by gmk.
- total protein pool => PTS system glucose-specific EIICB component in the cytosol. conc prot P69786, encoded by ptsG.
- total protein pool => Dipeptide transport ATP-binding protein DppF in the cytosol. conc prot P37313, encoded by dppF.
- total protein pool => Glycolate oxidase subunit GlcE in the cytosol. conc prot P52073, encoded by glcE.
- total protein pool => Alcohol dehydrogenase YqhD in the cytosol. conc prot Q46856, encoded by yqhD.
- total protein pool => Probable fructoselysine/psicoselysine transporter FrlA in the cytosol. conc prot P45539, encoded by frlA.
- total protein pool => Thiazole synthase in the cytosol. conc prot P30139, encoded by thiG.
- total protein pool => Pyruvate kinase I in the cytosol. conc prot P0AD61, encoded by pykF.
- total protein pool => Murein peptide amidase A in the cytosol. conc prot P0ACV6, encoded by mpaA.
- total protein pool => Fatty acid oxidation complex subunit alpha [Includes: Enoyl-CoA hydratase/Delta(3)-cis-Delta(2)-trans-enoyl-CoA isomerase/3-hydroxybutyryl-CoA epimerase in the cytosol. conc prot P21177, encoded by fadB.
- total protein pool => Enterobactin synthase component E in the cytosol. conc prot P10378, encoded by entE.